One subsystem of Lactobacillus taiwanensis strain 103a (Tjmoutinho/Lactobacillus), a genome-scale metabolic model of Lactobacillus taiwanensis: 95 reactions and 61 genes.
The model file names no subsystems; reactions are grouped by the subsystem or pathway that their identifiers have in BiGG, VMH, KEGG or MetaCyc, so a group may be only a fragment of its pathway.

- 2 H+ [cytosol] + H2 [cytosol] + Ubiquinone-8 [cytosol] => 2 H+ [extracellular] + Ubiquinol-8 [cytosol]. hydrogenase (ubiquinone-8: 2 protons) (EC 1.18.99.1), encoded by 508451_._26_._peg_._358.
- H2O [cytosol] + ATP [cytosol] + L-methionine R-oxide [extracellular] => ADP [cytosol] + Phosphate [cytosol] + H+ [cytosol] + L-methionine R-oxide [cytosol]. L-methionine R-oxide transport via ABC system, encoded by 508451_._26_._peg_._974 and 508451_._26_._peg_._976.
- H2O [cytosol] + ATP [cytosol] + Pb [cytosol] => ADP [cytosol] + Phosphate [cytosol] + H+ [cytosol] + Pb [extracellular]. Lead (Pb+2) ABC transporter, encoded by 508451_._26_._peg_._1309 or 508451_._26_._peg_._325.
- Glycine [extracellular] + H+ [extracellular] <=> Glycine [cytosol] + H+ [cytosol]. glycine transport in/out via proton symport (EC 2.A.3.1.-), encoded by 508451_._26_._peg_._184 or 508451_._26_._peg_._875.
- H2O [cytosol] + ATP [cytosol] + L-alanylglycine [extracellular] => ADP [cytosol] + Phosphate [cytosol] + H+ [cytosol] + L-alanylglycine [cytosol]. oligopeptide-transporting ATPase (EC 3.6.3.23, 3.A.1.5.-), encoded by (508451_._26_._peg_._1044 or 508451_._26_._peg_._782) or (508451_._26_._peg_._1042 or 508451_._26_._peg_._784) or (508451_._26_._peg_._1045 or 508451_._26_._peg_._783) or (508451_._26_._peg_._1040 or 508451_._26_._peg_._1041 or 508451_._26_._peg_._1887 or 508451_._26_._peg_._559 or 508451_._26_._peg_._707 or 508451_._26_._peg_._786).
- H2O [cytosol] + ATP [cytosol] + ala-L-Thr-L [extracellular] => ADP [cytosol] + Phosphate [cytosol] + H+ [cytosol] + ala-L-Thr-L [cytosol]. Dipeptide transport via ABC system (ala-thr) (EC 3.A.1.5.-), encoded by (508451_._26_._peg_._1044 or 508451_._26_._peg_._782) or (508451_._26_._peg_._1042 or 508451_._26_._peg_._784) or (508451_._26_._peg_._1045 or 508451_._26_._peg_._783) or (508451_._26_._peg_._1040 or 508451_._26_._peg_._1041 or 508451_._26_._peg_._1887 or 508451_._26_._peg_._559 or 508451_._26_._peg_._707 or 508451_._26_._peg_._786).
- H2O [cytosol] + ATP [cytosol] + ala-L-glu-L [extracellular] => ADP [cytosol] + Phosphate [cytosol] + H+ [cytosol] + ala-L-glu-L [cytosol]. Dipeptide transport via ABC system (ala-glu) (EC 3.A.1.5.-), encoded by (508451_._26_._peg_._1044 or 508451_._26_._peg_._782) or (508451_._26_._peg_._1042 or 508451_._26_._peg_._784) or (508451_._26_._peg_._1045 or 508451_._26_._peg_._783) or (508451_._26_._peg_._1040 or 508451_._26_._peg_._1041 or 508451_._26_._peg_._1887 or 508451_._26_._peg_._559 or 508451_._26_._peg_._707 or 508451_._26_._peg_._786).
- Phosphoenolpyruvate [cytosol] + Salicin [extracellular] <=> Pyruvate [cytosol] + Salicin-6P [cytosol]. salicin transport via PEP:Pyr PTS, encoded by 508451_._26_._peg_._1233.
- Phosphoenolpyruvate [cytosol] + GLUM [extracellular] <=> Pyruvate [cytosol] + D-Glucosamine phosphate [cytosol]. D-glucosamine transport via PEP:Pyr PTS, encoded by 508451_._26_._peg_._1233.
- Phosphoenolpyruvate [cytosol] + D-Fructose [extracellular] <=> Pyruvate [cytosol] + D-fructose-1-phosphate [cytosol]. D-fructose transport via PEP:Pyr PTS, encoded by 508451_._26_._peg_._1233 and 508451_._26_._peg_._1408 and 508451_._26_._peg_._1408 and 508451_._26_._peg_._1408.
- Phosphoenolpyruvate [cytosol] + D-Mannitol [extracellular] <=> Pyruvate [cytosol] + D-mannitol-1-phosphate [cytosol]. mannitol transport via PEP:Pyr PTS, encoded by 508451_._26_._peg_._1233.
- Phosphoenolpyruvate [cytosol] + Maltose [extracellular] <=> Pyruvate [cytosol] + maltose-6-phosphate [cytosol]. maltose transport via PEP:Pyr PTS, encoded by 508451_._26_._peg_._1233.
- Phosphoenolpyruvate [cytosol] + Sucrose [extracellular] <=> Pyruvate [cytosol] + 6-Phosphosucrose [cytosol]. sucrose transport via PEP:Pyr PTS, encoded by 508451_._26_._peg_._1233 and 508451_._26_._peg_._1458 and 508451_._26_._peg_._1458.
- Phosphoenolpyruvate [cytosol] + Dulcose [extracellular] <=> Pyruvate [cytosol] + Galactitol 1-phosphate [cytosol]. Galactitol transport via PEP:Pyr PTS, encoded by 508451_._26_._peg_._1233.
- Phosphoenolpyruvate [cytosol] + N-Acetyl-D-glucosamine [extracellular] <=> Pyruvate [cytosol] + N-Acetyl-D-glucosamine 6-phosphate [cytosol]. N-Acetyl-D-glucosamine transport via PEP:Pyr PTS, encoded by 508451_._26_._peg_._1233.
- Phosphoenolpyruvate [cytosol] + Ursin [extracellular] <=> Pyruvate [cytosol] + Arbutin-6P [cytosol]. arbutin transport via PEP:Pyr PTS, encoded by 508451_._26_._peg_._1233.
- Phosphoenolpyruvate [cytosol] + LACT [extracellular] <=> Pyruvate [cytosol] + Lactose-6-phosphate [cytosol]. Lactose transport via PEP:Pyr PTS, encoded by 508451_._26_._peg_._46 or 508451_._26_._peg_._46.
- Phosphoenolpyruvate [cytosol] + Sorbitol [extracellular] <=> Pyruvate [cytosol] + Sorbitol 6-phosphate [cytosol]. D-sorbitol transport via PEP:Pyr PTS, encoded by 508451_._26_._peg_._1233.
- Phosphoenolpyruvate [cytosol] + D-Mannose [extracellular] <=> Pyruvate [cytosol] + D-mannose-6-phosphate [cytosol]. D-mannose transport via PEP:Pyr PTS, encoded by 508451_._26_._peg_._1477 or (508451_._26_._peg_._1233 and 508451_._26_._peg_._1478 and 508451_._26_._peg_._1479 and 508451_._26_._peg_._1479).
- D-Glucose [extracellular] + Phosphoenolpyruvate [cytosol] <=> Pyruvate [cytosol] + D-glucose-6-phosphate [cytosol]. D-glucose transport via PEP:Pyr PTS, encoded by 508451_._26_._peg_._1233.
- Phosphoenolpyruvate [cytosol] + TRHL [extracellular] <=> Pyruvate [cytosol] + Trehalose 6-phosphate [cytosol]. trehalose transport via PEP:Pyr PTS, encoded by 508451_._26_._peg_._1233 and 508451_._26_._peg_._1818 and 508451_._26_._peg_._1818.
- Phosphoenolpyruvate [cytosol] + CELB [extracellular] <=> Pyruvate [cytosol] + cellobiose 6-phoshate [cytosol]. cellobiose transport via PEP:Pyr PTS, encoded by ((508451_._26_._peg_._427 or 508451_._26_._peg_._764 or 508451_._26_._peg_._765 or 508451_._26_._peg_._773) and 508451_._26_._peg_._768) or 508451_._26_._peg_._766.
- H2O [cytosol] + ATP [cytosol] + Cd2+ [cytosol] => ADP [cytosol] + Phosphate [cytosol] + H+ [cytosol] + Cd2+ [extracellular]. Cadmium-translocating P-type ATPase (EC 3.6.3.3, 3.6.3.46, 3.A.3.-.-), encoded by 508451_._26_._peg_._1309 or 508451_._26_._peg_._325.
- H2O [cytosol] + ATP [cytosol] + Glycerol-3-phosphate [extracellular] => ADP [cytosol] + Phosphate [cytosol] + H+ [cytosol] + Glycerol-3-phosphate [cytosol]. ATP phosphohydrolase (glycerol-3-phosphate-importing) (EC 3.6.3.20, 7.6.2.j), encoded by 508451_._26_._peg_._1914.
- H2O [cytosol] => H2O [extracellular]. H2Ot5, no gene assigned.
- H2O [cytosol] + ATP [cytosol] + Cys-Gly [extracellular] => ADP [cytosol] + Phosphate [cytosol] + H+ [cytosol] + Cys-Gly [cytosol]. oligopeptide-transporting ATPase (EC 3.6.3.23, 3.A.1.5.-), encoded by (508451_._26_._peg_._1044 or 508451_._26_._peg_._782) or (508451_._26_._peg_._1042 or 508451_._26_._peg_._784) or (508451_._26_._peg_._1045 or 508451_._26_._peg_._783) or (508451_._26_._peg_._1040 or 508451_._26_._peg_._1041 or 508451_._26_._peg_._1887 or 508451_._26_._peg_._559 or 508451_._26_._peg_._707 or 508451_._26_._peg_._786).
- L-Arginine [extracellular] + Ornithine [cytosol] <=> L-Arginine [cytosol] + Ornithine [extracellular]. arginine/ornithine antiporter, encoded by 508451_._26_._peg_._1837 or 508451_._26_._peg_._70.
- H2O [cytosol] + ATP [cytosol] + Gly-Met [extracellular] => ADP [cytosol] + Phosphate [cytosol] + H+ [cytosol] + Gly-Met [cytosol]. oligopeptide-transporting ATPase (EC 3.6.3.23, 3.A.1.5.-), encoded by (508451_._26_._peg_._1044 or 508451_._26_._peg_._782) or (508451_._26_._peg_._1042 or 508451_._26_._peg_._784) or (508451_._26_._peg_._1045 or 508451_._26_._peg_._783) or (508451_._26_._peg_._1040 or 508451_._26_._peg_._1041 or 508451_._26_._peg_._1887 or 508451_._26_._peg_._559 or 508451_._26_._peg_._707 or 508451_._26_._peg_._786).
- H2O [cytosol] + ATP [cytosol] + Phosphate [extracellular] <=> ADP [cytosol] + 2 Phosphate [cytosol] + H+ [cytosol]. phosphate-transporting ATPase (EC 3.6.3.27, 3.A.1.7.-, 7.3.2.1), encoded by (508451_._26_._peg_._72 or 508451_._26_._peg_._73) and 508451_._26_._peg_._74 and 508451_._26_._peg_._75 and 508451_._26_._peg_._76.
- H2O [cytosol] + ATP [cytosol] + L-Methionine [extracellular] => ADP [cytosol] + Phosphate [cytosol] + L-Methionine [cytosol] + H+ [cytosol]. nonpolar-amino-acid-transporting ATPase (EC 3.6.3.22), encoded by 508451_._26_._peg_._974 and 508451_._26_._peg_._976.
- 0.5 O2 [cytosol] + 2.5 H+ [cytosol] + Ubiquinol-8 [cytosol] => H2O [cytosol] + 2.5 H+ [extracellular] + Ubiquinone-8 [cytosol]. cytochrome oxidase bo3 (ubiquinol-8: 2.5 protons), encoded by 508451_._26_._peg_._357 and 508451_._26_._peg_._358.
- H2O [cytosol] + ATP [cytosol] + Zn2+ [extracellular] => ADP [cytosol] + Phosphate [cytosol] + Zn2+ [cytosol] + H+ [cytosol]. zinc transport via ABC system (EC 3.A.1.15.-, 7.2.2.s), encoded by 508451_._26_._peg_._1404.
- H2O [cytosol] + ATP [cytosol] + ala-L-asp-L [extracellular] => ADP [cytosol] + Phosphate [cytosol] + H+ [cytosol] + ala-L-asp-L [cytosol]. oligopeptide-transporting ATPase (EC 3.6.3.23, 3.A.1.5.-), encoded by (508451_._26_._peg_._1044 or 508451_._26_._peg_._782) or (508451_._26_._peg_._1042 or 508451_._26_._peg_._784) or (508451_._26_._peg_._1045 or 508451_._26_._peg_._783) or (508451_._26_._peg_._1040 or 508451_._26_._peg_._1041 or 508451_._26_._peg_._1887 or 508451_._26_._peg_._559 or 508451_._26_._peg_._707 or 508451_._26_._peg_._786).
- H2O [cytosol] + ATP [cytosol] + Gly-Phe [extracellular] => ADP [cytosol] + Phosphate [cytosol] + H+ [cytosol] + Gly-Phe [cytosol]. Gly-Phe ABC transporters (EC 3.A.1.5.-), encoded by (508451_._26_._peg_._1044 or 508451_._26_._peg_._782) or (508451_._26_._peg_._1042 or 508451_._26_._peg_._784) or (508451_._26_._peg_._1045 or 508451_._26_._peg_._783) or (508451_._26_._peg_._1040 or 508451_._26_._peg_._1041 or 508451_._26_._peg_._1887 or 508451_._26_._peg_._559 or 508451_._26_._peg_._707 or 508451_._26_._peg_._786).
- H+ [extracellular] + D-Serine [extracellular] <=> H+ [cytosol] + D-Serine [cytosol]. D-serine transport via proton symport (EC 2.A.3.1.-), encoded by 508451_._26_._peg_._184 or 508451_._26_._peg_._875.
- L-Serine [extracellular] + H+ [extracellular] <=> L-Serine [cytosol] + H+ [cytosol]. SERt2 (EC 2.A.42.-.-), encoded by 508451_._26_._peg_._184 or 508451_._26_._peg_._875.
- H2O [cytosol] + ATP [cytosol] + D-Methionine [extracellular] => ADP [cytosol] + Phosphate [cytosol] + H+ [cytosol] + D-Methionine [cytosol]. D-methionine transport via ABC system (EC 7.4.2.j), encoded by 508451_._26_._peg_._974 and 508451_._26_._peg_._976.
- H2O [cytosol] + ATP [cytosol] + Butyro-betaine [extracellular] => ADP [cytosol] + Phosphate [cytosol] + H+ [cytosol] + Butyro-betaine [cytosol]. Butyro-betaine ABC transport, encoded by 508451_._26_._peg_._418 and 508451_._26_._peg_._418 and 508451_._26_._peg_._419.
- H2O [cytosol] + ATP [cytosol] + Gly-Cys [extracellular] => ADP [cytosol] + Phosphate [cytosol] + H+ [cytosol] + Gly-Cys [cytosol]. Gly-Cys ABC transporters (EC 3.A.1.5.-), encoded by (508451_._26_._peg_._1044 or 508451_._26_._peg_._782) or (508451_._26_._peg_._1042 or 508451_._26_._peg_._784) or (508451_._26_._peg_._1045 or 508451_._26_._peg_._783) or (508451_._26_._peg_._1040 or 508451_._26_._peg_._1041 or 508451_._26_._peg_._1887 or 508451_._26_._peg_._559 or 508451_._26_._peg_._707 or 508451_._26_._peg_._786).
- H+ [extracellular] + XAN [extracellular] <=> H+ [cytosol] + XAN [cytosol]. Xanthine ion-coupled transport (EC 2.A.40.-.-), encoded by 508451_._26_._peg_._723.
- NADH [cytosol] + 4.5 H+ [cytosol] + Ubiquinone-8 [cytosol] <=> NAD [cytosol] + 3.5 H+ [extracellular] + Ubiquinol-8 [cytosol]. NADH dehydrogenase (ubiquinone-8 & 3.5 protons) (EC 1.6.5.3), encoded by 508451_._26_._peg_._1074 or 508451_._26_._peg_._1481 or 508451_._26_._peg_._830 or 508451_._26_._peg_._880.
- H2O [cytosol] + ATP [cytosol] + Gly-Gln [extracellular] => ADP [cytosol] + Phosphate [cytosol] + H+ [cytosol] + Gly-Gln [cytosol]. oligopeptide-transporting ATPase (EC 3.6.3.23, 3.A.1.5.-), encoded by (508451_._26_._peg_._1044 or 508451_._26_._peg_._782) or (508451_._26_._peg_._1042 or 508451_._26_._peg_._784) or (508451_._26_._peg_._1045 or 508451_._26_._peg_._783) or (508451_._26_._peg_._1040 or 508451_._26_._peg_._1041 or 508451_._26_._peg_._1887 or 508451_._26_._peg_._559 or 508451_._26_._peg_._707 or 508451_._26_._peg_._786).
- H+ [extracellular] + Riboflavin [extracellular] <=> H+ [cytosol] + Riboflavin [cytosol]. riboflavin transport in via proton symport, encoded by 508451_._26_._peg_._1563.
- H+ [extracellular] + D-Alanine [extracellular] <=> H+ [cytosol] + D-Alanine [cytosol]. D-alanine transport via proton symport (EC 2.A.3.1.-), encoded by (508451_._26_._peg_._184 or 508451_._26_._peg_._875) or (508451_._26_._peg_._184 or 508451_._26_._peg_._875).
- H2O [cytosol] + ATP [cytosol] + BET [extracellular] => ADP [cytosol] + Phosphate [cytosol] + H+ [cytosol] + BET [cytosol]. Glycine betaine transport via ABC system (EC 3.A.1.12.-), encoded by (508451_._26_._peg_._418 and 508451_._26_._peg_._418 and 508451_._26_._peg_._419) or 508451_._26_._peg_._419.
- H2O [cytosol] + ATP [cytosol] + Gly-Tyr [extracellular] => ADP [cytosol] + Phosphate [cytosol] + H+ [cytosol] + Gly-Tyr [cytosol]. Gly-Try ABC transporters (EC 3.A.1.5.-), encoded by (508451_._26_._peg_._1044 or 508451_._26_._peg_._782) or (508451_._26_._peg_._1042 or 508451_._26_._peg_._784) or (508451_._26_._peg_._1045 or 508451_._26_._peg_._783) or (508451_._26_._peg_._1040 or 508451_._26_._peg_._1041 or 508451_._26_._peg_._1887 or 508451_._26_._peg_._559 or 508451_._26_._peg_._707 or 508451_._26_._peg_._786).
- H2O [cytosol] + ATP [cytosol] + fe3 [extracellular] => ADP [cytosol] + Phosphate [cytosol] + H+ [cytosol] + fe3 [cytosol]. ATP phosphohydrolase (ferric-ion-transporting) (EC 3.6.3.30, 7.2.2.e), no gene assigned.
- H+ [cytosol] + Na+ [extracellular] <=> H+ [extracellular] + Na+ [cytosol]. Proton sodium antiport, encoded by 508451_._26_._peg_._379 or 508451_._26_._peg_._379.
- Co2+ [cytosol] <=> Co2+ [extracellular]. cobalt transport in/out via permease (no H+), encoded by 508451_._26_._peg_._290.
- H2O [cytosol] + ATP [cytosol] + ARSENOBETAINE [extracellular] => ADP [cytosol] + Phosphate [cytosol] + H+ [cytosol] + ARSENOBETAINE [cytosol]. arsenobetaine transport in via ABC system, encoded by 508451_._26_._peg_._418 and 508451_._26_._peg_._418 and 508451_._26_._peg_._419.
- H2O [cytosol] + ATP [cytosol] + L-Methionine S-oxide [extracellular] => ADP [cytosol] + Phosphate [cytosol] + H+ [cytosol] + L-Methionine S-oxide [cytosol]. L-methionine S-oxide transport via ABC system, encoded by 508451_._26_._peg_._974 and 508451_._26_._peg_._976.
- Cl- [cytosol] <=> Cl- [extracellular]. chlorideion transport out via diffusion, encoded by 508451_._26_._peg_._1997.
- H2O [cytosol] + ATP [cytosol] + Hg2+ [cytosol] => ADP [cytosol] + Phosphate [cytosol] + H+ [cytosol] + Hg2+ [extracellular]. Mercury (Hg+2) ABC transporter, encoded by 508451_._26_._peg_._1309 or 508451_._26_._peg_._325.
- H2O [cytosol] + ATP [cytosol] + Ala-Leu [extracellular] => ADP [cytosol] + Phosphate [cytosol] + H+ [cytosol] + Ala-Leu [cytosol]. oligopeptide-transporting ATPase (EC 3.6.3.23, 3.A.1.5.-), encoded by (508451_._26_._peg_._1044 or 508451_._26_._peg_._782) or (508451_._26_._peg_._1042 or 508451_._26_._peg_._784) or (508451_._26_._peg_._1045 or 508451_._26_._peg_._783) or (508451_._26_._peg_._1040 or 508451_._26_._peg_._1041 or 508451_._26_._peg_._1887 or 508451_._26_._peg_._559 or 508451_._26_._peg_._707 or 508451_._26_._peg_._786).
- H2O [cytosol] + ATP [cytosol] + gly-asp-L [extracellular] => ADP [cytosol] + Phosphate [cytosol] + H+ [cytosol] + gly-asp-L [cytosol]. oligopeptide-transporting ATPase (EC 3.6.3.23), encoded by (508451_._26_._peg_._1044 or 508451_._26_._peg_._782) or (508451_._26_._peg_._1042 or 508451_._26_._peg_._784) or (508451_._26_._peg_._1045 or 508451_._26_._peg_._783) or (508451_._26_._peg_._1040 or 508451_._26_._peg_._1041 or 508451_._26_._peg_._1887 or 508451_._26_._peg_._559 or 508451_._26_._peg_._707 or 508451_._26_._peg_._786).
- 0.5 O2 [cytosol] + 2 H+ [cytosol] + Menaquinol 8 [cytosol] => H2O [cytosol] + 2 H+ [extracellular] + Menaquinone 8 [cytosol]. cytochrome oxidase bd (menaquinol-8: 2 protons), encoded by 508451_._26_._peg_._358 or 508451_._26_._peg_._357.
- H+ [extracellular] + HYXN [extracellular] <=> H+ [cytosol] + HYXN [cytosol]. Hypoxanthine ion-coupled transport, encoded by 508451_._26_._peg_._337 or 508451_._26_._peg_._338 or 508451_._26_._peg_._341.
- H2O [cytosol] + ATP [cytosol] + crotonobetaine [extracellular] => ADP [cytosol] + Phosphate [cytosol] + H+ [cytosol] + crotonobetaine [cytosol]. Crotono-betaine ABC transport, encoded by 508451_._26_._peg_._418 and 508451_._26_._peg_._418 and 508451_._26_._peg_._419.
- H2O [cytosol] + ATP [cytosol] + gly-pro-L [extracellular] => ADP [cytosol] + Phosphate [cytosol] + H+ [cytosol] + gly-pro-L [cytosol]. Dipeptide transport via ABC system (gly-pro-L) (EC 3.A.1.5.-), encoded by (508451_._26_._peg_._1044 or 508451_._26_._peg_._782) or (508451_._26_._peg_._1042 or 508451_._26_._peg_._784) or (508451_._26_._peg_._1045 or 508451_._26_._peg_._783) or (508451_._26_._peg_._1040 or 508451_._26_._peg_._1041 or 508451_._26_._peg_._1887 or 508451_._26_._peg_._559 or 508451_._26_._peg_._707 or 508451_._26_._peg_._786).
- H2O [cytosol] + ATP [cytosol] + Gly-Leu [extracellular] => ADP [cytosol] + Phosphate [cytosol] + H+ [cytosol] + Gly-Leu [cytosol]. Gly-Leu ABC transporters (EC 3.A.1.5.-), encoded by (508451_._26_._peg_._1044 or 508451_._26_._peg_._782) or (508451_._26_._peg_._1042 or 508451_._26_._peg_._784) or (508451_._26_._peg_._1045 or 508451_._26_._peg_._783) or (508451_._26_._peg_._1040 or 508451_._26_._peg_._1041 or 508451_._26_._peg_._1887 or 508451_._26_._peg_._559 or 508451_._26_._peg_._707 or 508451_._26_._peg_._786).
- O2 [extracellular] <=> O2 [cytosol]. O2 transport via diffusion, no gene assigned.
- H2O [cytosol] + ATP [cytosol] + gly-glu-L [extracellular] => ADP [cytosol] + Phosphate [cytosol] + H+ [cytosol] + gly-glu-L [cytosol]. Dipeptide transport via ABC system (gly-glu), encoded by (508451_._26_._peg_._1044 or 508451_._26_._peg_._782) or (508451_._26_._peg_._1042 or 508451_._26_._peg_._784) or (508451_._26_._peg_._1045 or 508451_._26_._peg_._783) or (508451_._26_._peg_._1040 or 508451_._26_._peg_._1041 or 508451_._26_._peg_._1887 or 508451_._26_._peg_._559 or 508451_._26_._peg_._707 or 508451_._26_._peg_._786).
- H2O [cytosol] + ATP [cytosol] + Ala-Gln [extracellular] => ADP [cytosol] + Phosphate [cytosol] + H+ [cytosol] + Ala-Gln [cytosol]. oligopeptide-transporting ATPase (EC 3.6.3.23, 3.A.1.5.-), encoded by (508451_._26_._peg_._1044 or 508451_._26_._peg_._782) or (508451_._26_._peg_._1042 or 508451_._26_._peg_._784) or (508451_._26_._peg_._1045 or 508451_._26_._peg_._783) or (508451_._26_._peg_._1040 or 508451_._26_._peg_._1041 or 508451_._26_._peg_._1887 or 508451_._26_._peg_._559 or 508451_._26_._peg_._707 or 508451_._26_._peg_._786).
- H+ [extracellular] + Uracil [extracellular] <=> H+ [cytosol] + Uracil [cytosol]. Uracil permease (EC 2.A.40.-.-), encoded by 508451_._26_._peg_._1874.
- H2O [cytosol] + ATP [cytosol] + met-L-ala-L [extracellular] => ADP [cytosol] + Phosphate [cytosol] + H+ [cytosol] + met-L-ala-L [cytosol]. Dipeptide transport via ABC system (met-ala) (EC 3.A.1.5.-), encoded by (508451_._26_._peg_._1044 or 508451_._26_._peg_._782) or (508451_._26_._peg_._1042 or 508451_._26_._peg_._784) or (508451_._26_._peg_._1045 or 508451_._26_._peg_._783) or (508451_._26_._peg_._1040 or 508451_._26_._peg_._1041 or 508451_._26_._peg_._1887 or 508451_._26_._peg_._559 or 508451_._26_._peg_._707 or 508451_._26_._peg_._786).
- H2O [cytosol] + ATP [cytosol] + gly-asn-L [extracellular] => ADP [cytosol] + Phosphate [cytosol] + H+ [cytosol] + gly-asn-L [cytosol]. Dipeptide transport via ABC system (gly-asn) (EC 3.A.1.5.-), encoded by (508451_._26_._peg_._1044 or 508451_._26_._peg_._782) or (508451_._26_._peg_._1042 or 508451_._26_._peg_._784) or (508451_._26_._peg_._1045 or 508451_._26_._peg_._783) or (508451_._26_._peg_._1040 or 508451_._26_._peg_._1041 or 508451_._26_._peg_._1887 or 508451_._26_._peg_._559 or 508451_._26_._peg_._707 or 508451_._26_._peg_._786).
- K+ [extracellular] <=> K+ [cytosol]. Potassium uptake (EC 1.A.1.-.-), encoded by 508451_._26_._peg_._1331.
- H2O [cytosol] + ATP [cytosol] + Ala-His [extracellular] => ADP [cytosol] + Phosphate [cytosol] + H+ [cytosol] + Ala-His [cytosol]. oligopeptide-transporting ATPase (EC 3.6.3.23, 3.A.1.5.-), encoded by (508451_._26_._peg_._1044 or 508451_._26_._peg_._782) or (508451_._26_._peg_._1042 or 508451_._26_._peg_._784) or (508451_._26_._peg_._1045 or 508451_._26_._peg_._783) or (508451_._26_._peg_._1040 or 508451_._26_._peg_._1041 or 508451_._26_._peg_._1887 or 508451_._26_._peg_._559 or 508451_._26_._peg_._707 or 508451_._26_._peg_._786).
- H2O [cytosol] + ATP [cytosol] + Thiamin [extracellular] => ADP [cytosol] + Phosphate [cytosol] + H+ [cytosol] + Thiamin [cytosol]. thiamine transport via ABC system (EC 7.6.2.p), encoded by 508451_._26_._peg_._219 and 508451_._26_._peg_._220.
- CO2 [extracellular] <=> CO2 [cytosol]. CO2 transporter via diffusion, no gene assigned.
- H+ [extracellular] + Guanosine [extracellular] => H+ [cytosol] + Guanosine [cytosol]. Guanosine ion-coupled transport, no gene assigned.
- L-Arginine [extracellular] + H+ [extracellular] => L-Arginine [cytosol] + H+ [cytosol]. ARGt2, no gene assigned.
- H+ [extracellular] + ocdca [extracellular] => H+ [cytosol] + ocdca [cytosol]. Octadecanoate transport via proton symport, no gene assigned.
- H+ [extracellular] + Folate [extracellular] => H+ [cytosol] + Folate [cytosol]. folate transport via proton simport, no gene assigned.
- Menaquinone 7 [extracellular] => Menaquinone 7 [cytosol]. Menaquinone transport, no gene assigned.
- NAD [cytosol] + 2.8 H+ [extracellular] + 2-Demethylmenaquinol 8 [cytosol] => NADH [cytosol] + 3.8 H+ [cytosol] + 2-Demethylmenaquinone 8 [cytosol]. NADH dehydrogenase (demethylmenaquinone-8 & 2.8 protons) (EC 1.6.5.3), no gene assigned.
- L-Tryptophan [extracellular] + H+ [extracellular] => L-Tryptophan [cytosol] + H+ [cytosol]. L-tryptophan transport in via proton symport (EC 2.A.3.1.-), no gene assigned.
- H2O [cytosol] + ATP [cytosol] + Spermidine [extracellular] => ADP [cytosol] + Phosphate [cytosol] + H+ [cytosol] + Spermidine [cytosol]. spermidine transport via ABC system (EC 3.6.3.31), no gene assigned.
- Sulfate [extracellular] + H+ [extracellular] => Sulfate [cytosol] + H+ [cytosol]. sulfate transport in via proton symport (EC 2.A.53.-.-), no gene assigned.
- H+ [extracellular] + L-Valine [extracellular] => H+ [cytosol] + L-Valine [cytosol]. L-valine transport in via proton symport, no gene assigned.
- H+ [extracellular] + L-Isoleucine [extracellular] => H+ [cytosol] + L-Isoleucine [cytosol]. Branched chain amino acid:H+ symporter (Isoleucine), no gene assigned.
- H+ [extracellular] + Putrescine [extracellular] => H+ [cytosol] + Putrescine [cytosol]. Transport of putrescine, extracellular, no gene assigned.
- 2 H+ [extracellular] + Dephospho-CoA [extracellular] => 2 H+ [cytosol] + Dephospho-CoA [cytosol]. Dephospho-CoA transporter, no gene assigned.
- L-Lysine [extracellular] + H+ [extracellular] => L-Lysine [cytosol] + H+ [cytosol]. L-lysine reversible transport via proton symport, no gene assigned.
- Ca2+ [extracellular] + H+ [cytosol] => Ca2+ [cytosol] + H+ [extracellular]. calcium transport in/out via proton antiporter (EC 2.A.19.-.-), no gene assigned.
- H2O [cytosol] + ATP [cytosol] + Heme [extracellular] => ADP [cytosol] + Phosphate [cytosol] + Heme [cytosol] + H+ [cytosol]. Heme transport via ABC system, no gene assigned.
- CoA [extracellular] => CoA [cytosol]. CoA transporter, no gene assigned.
- NADP [extracellular] => NADP [cytosol]. NADP transporter, no gene assigned.
- H2O [cytosol] + ATP [cytosol] + meso-2,6-Diaminopimelate [extracellular] => ADP [cytosol] + Phosphate [cytosol] + H+ [cytosol] + meso-2,6-Diaminopimelate [cytosol]. M-diaminopimelic acid ABC transport (EC 7.4.2.-), no gene assigned.
- Mn2+ [extracellular] + H+ [extracellular] => Mn2+ [cytosol] + H+ [cytosol]. manganese transport in via proton symport (EC 2.A.55.-.-), no gene assigned.
- H+ [extracellular] + Adenosine [extracellular] => H+ [cytosol] + Adenosine [cytosol]. ADNt2r, no gene assigned.
- H2O [cytosol] + ATP [cytosol] + Cu2+ [extracellular] => ADP [cytosol] + Phosphate [cytosol] + Cu2+ [cytosol] + H+ [cytosol]. Copper transport via ABC system, encoded by 508451_._26_._peg_._1309 or 508451_._26_._peg_._325.
- H2O [cytosol] + ATP [cytosol] + Cu2+ [cytosol] => ADP [cytosol] + Phosphate [cytosol] + Cu2+ [extracellular] + H+ [cytosol]. Copper-transporting ATPase (EC 3.6.3.-, 3.6.3.4, 3.A.3.-.-), encoded by 508451_._26_._peg_._1309 or 508451_._26_._peg_._325.
- H2O [cytosol] + ATP [cytosol] + Mg [extracellular] => ADP [cytosol] + Phosphate [cytosol] + H+ [cytosol] + Mg [cytosol]. Mg2+-importing ATPase (EC 3.6.3.2, 7.2.2.m), no gene assigned.
- Mg [cytosol] <=> Mg [extracellular]. magnesium transport in/out via permease (no H+) (EC 1.A.35.-.-), encoded by 508451_._26_._peg_._290.

Subsystem: Transport